FNEF8-bin_25_2 (celawson87/reverseEcology): Aminobenzoate degradation
Organism: an organism or community that the file does not name
3 reactions and 3 genes.
The model file names no subsystems; reactions are grouped by the subsystem or pathway that their identifiers have in BiGG, VMH, KEGG or MetaCyc, so a group may be only a fragment of its pathway.

reaction | equation | compartment | EC | gene rule | PMID
rxn03869_c: Acylamide aminohydrolase | H2O + Benzamide -> NH3 + Benzoate | cytosol | 3.5.1.4 | FNEF8-bin_25_2_._CDS_._8452 | -
rxn02166_c: 4-Nitrophenyl phosphate phosphohydrolase | H2O + 4-Nitrophenyl phosphate -> Phosphate + PNP | cytosol | 3.1.3.1, 3.1.3.2, 3.1.3.41 | FNEF8-bin_25_2_._CDS_._7745 | -
rxn00921_c: 4 hydroxybenzoate carboxy lyase phenol forming | H+ + 4-Hydroxybenzoate <-> CO2 + Phenol | cytosol | 4.1.1.61 | FNEF8-bin_25_2_._CDS_._6887 | -

Genes: FNEF8-bin_25_2_._CDS_._8452, FNEF8-bin_25_2_._CDS_._7745, FNEF8-bin_25_2_._CDS_._6887